De Novo Triacylglycerol Biosynthesis TG(20:0/18:2(9Z,12Z)/18:2(9Z,12Z)) (PW135341)

Organism: Mus musculus
Category: Metabolic
Propagated by homology from PW020089

Reactions among these elements
1. Dihydroxyacetone phosphate + NADH => Glycerol 3-phosphate + NAD; enzyme: Glycerol-3-phosphate dehydrogenase [NAD(+)], cytoplasmic (Gpd1)
2. Eicosanoyl-CoA + Glycerol 3-phosphate => Coenzyme A + LysoPA(20:0/0:0); enzyme: Glycerol-3-phosphate acyltransferase (Gpam)
3. LysoPA(20:0/0:0) + Linoleoyl-CoA => Coenzyme A + PA(20:0/18:2(9Z,12Z)); enzyme: 1-Acyl-sn-glycerol-3-phosphate acyltransferase
4. PA(20:0/18:2(9Z,12Z)) + Water => DG(20:0/18:2(9Z,12Z)/0:0) + Phosphate; enzyme: Phosphatidate phosphatase
5. DG(20:0/18:2(9Z,12Z)/0:0) + Linoleoyl-CoA => TG(20:0/18:2(9Z,12Z)/18:2(9Z,12Z)) + Coenzyme A; enzyme: Diacylglycerol O-acyltransferase

Proteins
Glycerol-3-phosphate dehydrogenase [NAD(+)], cytoplasmic (Gpd1, P13707); Glycerol-3-phosphate dehydrogenase [NAD(+)], cytoplasmic (Gpd1, Q5DTS5); Glycerol-3-phosphate acyltransferase; 1-acyl-sn-glycerol-3-phosphate acyltransferase

Genes in the diagram
Gpam, Agpat1, Lpin1, Dgat1

Metabolites
Coenzyme A; DG(20:0/18:2(9Z,12Z)/0:0); Dihydroxyacetone phosphate; Eicosanoyl-CoA; Glycerol 3-phosphate; Hydrogen Ion; Linoleoyl-CoA; LysoPA(20:0/0:0); NAD; NADH; PA(20:0/18:2(9Z,12Z)); Phosphate; TG(20:0/18:2(9Z,12Z)/18:2(9Z,12Z)); Water

Summary
A triglyceride (TG, triacylglycerol, TAG, or triacylglyceride) is an ester derived from glycerol and three fatty acids. Triglycerides are the main constituents of body fat in humans and other animals, as well as vegetable fat. They are also present in the blood to enable the bidirectional transference of adipose fat and blood glucose from the liver, and are a major component of human skin oils. (Wikipedia) De novo biosynthesis of triglycerides is also known as the phosphatidic acid pathway, and it is mainly associated with the liver and adipose tissue. All membrane-localized enzymes are coloured dark green in the image. First, dihydroxyacetone phosphate (or glycerone phosphate) from glycolysis is used by the cytosolic enzyme glycerol-3-phosphate dehydrogenase [NAD(+)] to synthesize sn-glycerol 3-phosphate. Second, the mitochondrial outer membrane enzyme glycerol-3-phosphate acyltransferase esterifies an acyl-group to the sn-1 position of sn-glycerol 3-phosphate to form 1-acyl-sn-glycerol 3-phosphate (lysophosphatidic acid or LPA). The next three steps are localized to the endoplasmic reticulum membrane. The enzyme 1-acyl-sn-glycerol-3-phosphate acyltransferase converts LPA into phosphatidic acid (1,2-diacyl-sn-glycerol 3-phosphate) by esterifying an acyl-group to the sn-2 position of the glycerol backbone. Next, magnesium-dependent phosphatidate phosphatase catalyzes the conversion of phosphatidic acid into diacylglycerol. Last, the enzyme diacylglycerol O-acyltransferase synthesizes triacylglycerol from diacylglycerol and a fatty acyl-CoA.